471189.9 (emmamglass/ProbioticsAndWomensHealth): Butanoate metabolism
Organism: Gordonibacter pamelaeae
6 reactions and 5 genes.
The model file names no subsystems; reactions are grouped by the subsystem or pathway that their identifiers have in BiGG, VMH, KEGG or MetaCyc, so a group may be only a fragment of its pathway.
The model names genes by KEGG entries, such as gbm:Gbem_3151. These are probably homologs, not this organism's own genes.

1. Butanoyl-Coa:Phosphate Butanoyltransferase (rxn00871_c), EC 2.3.1.19
   Butyryl-CoA + Phosphate <=> Butanoylphosphate + CoA  (cytosol)
   Genes: gbm:Gbem_3151

2. rxn02527 (rxn02527_c), EC 1.1.1.-
   Butanal + NADH + H+ <=> n-Butanol + NAD  (cytosol)
   Genes: salq:SYNTR_1647

3. ENZRXN-201-RXN (rxn19673_c), EC 1.1.1.-
   NADPH + H+ + Butanal <=> NADP + n-Butanol  (cytosol)
   Genes: salq:SYNTR_1647

4. (S,S)-Butane-2,3-diol:NAD+ oxidoreductase (rxn01686_c), EC 1.1.1.76
   (S,S)-2,3-Butanediol + NAD <=> NADH + H+ + ACTN  (cytosol)
   Genes: aym:YM304_24640

5. Acetoin:NAD+ oxidoreductase (rxn01685_c), EC 1.1.1.-, 1.1.1.304, 1.1.1.5
   ACTN + NAD <=> DTYL + NADH + H+  (cytosol)
   Genes: aym:YM304_24640

6. RXN-8889 (rxn25216_c), EC 2.8.3.-
   4-Hydroxybutanoate + Acetyl-CoA <=> 4-Hydroxybutyryl-CoA + Acetate  (cytosol)
   Genes: med:MELS_0437 or arf:AR1Y2_2846